One subsystem of EMBL GEMs Coprococcus comes ATCC 27758, a genome-scale metabolic model of Coprococcus comes ATCC 27758: 5 reactions and 7 genes.
The model file names no subsystems; reactions are grouped by the subsystem or pathway that their identifiers have in BiGG, VMH, KEGG or MetaCyc, so a group may be only a fragment of its pathway.

- Dihydroxyacetone phosphate -> Methylglyoxal + Phosphate in the cytosol. Methylglyoxal synthase (EC 4.2.3.3), encoded by NQ556_RS08440 [WP_008370250_1] (can also be spontaneous).
- H+ + Methylglyoxal + NADPH -> Acetol + NADP+ in the cytosol. Aldose reductase (methylglyoxal) (EC 1.1.1.-), encoded by NQ556_RS14750 [WP_022220063_1] or WP_044999198.1.
- H+ + Methylglyoxal + NADH -> D-Lactaldehyde + NAD+ in the cytosol. D-Lactaldehyde:NAD+ 1-oxidoreductase (EC 1.1.1.79), encoded by NQ556_RS14135 [WP_008373452_1].
- Reduced glutathione + Methylglyoxal -> (R)-S-Lactoylglutathione in the cytosol. Lactoylglutathione lyase (EC 4.4.1.5), encoded by gloA2 [WP_008369151_1] or NQ556_RS09775 [WP_008375090_1].
- H2O + (R)-S-Lactoylglutathione -> Reduced glutathione + H+ + D-Lactate in the cytosol. Hydroxyacylglutathione hydrolase (EC 3.1.2.6), encoded by NQ556_RS05360 [WP_008369645_1].

Subsystem: Methylglyoxal Metabolism